One subsystem of 374_genome (pavan-kumar-s/community_modelling), a genome-scale metabolic model of an organism or community that the file does not name: 20 reactions and 7 genes.

reaction | equation | compartment | EC | gene rule | PMID
D-Ribose 1,5-phosphomutase | Ribose 1-phosphate <=> ribose-5-phosphate | cytosol | 5.4.2.2, 2.7.5.1 | NODE_4_154844_153360 | -
ATP:beta-D-glucose 6-phosphotransferase | beta-D-Glucose + ATP => H+ + ADP + beta-D-Glucose 6-phosphate | cytosol | 2.7.1.1, 2.7.1.2 | - | -
alpha-D-Glucose 6-phosphate ketol-isomerase | D-glucose-6-phosphate <=> beta-D-Glucose 6-phosphate | cytosol | 5.3.1.9 | NODE_2_343048_341384 | -
beta-D-Glucose 6-phosphate ketol-isomerase | beta-D-Glucose 6-phosphate <=> D-fructose-6-phosphate | cytosol | 5.3.1.9 | NODE_2_343048_341384 | -
D-glucose-6-phosphate aldose-ketose-isomerase | D-glucose-6-phosphate <=> D-fructose-6-phosphate | cytosol | 5.3.1.9 | NODE_2_343048_341384 | -
alpha-D-glucose 1,6-phosphomutase | Glucose-1-phosphate <=> beta-D-Glucose 6-phosphate | cytosol | 5.4.2.2, 2.7.5.1 | NODE_4_154844_153360 | -
alpha-D-Hexose 1-phosphate 1,6-phosphomutase | alpha-D-Hexose 1-phosphate <=> alpha-D-Hexose 6-phosphate | cytosol | 5.4.2.2, 2.7.5.1 | NODE_4_154844_153360 | -
1,4-alpha-D-Glucan:orthophosphate alpha-D-glucosyltransferase | Phosphate + Starch => Glucose-1-phosphate + Amylose | cytosol | 2.4.1.1 | NODE_1_932503_934854 or NODE_1_18666_16471 | -
UTP:alpha-D-glucose-1-phosphate uridylyltransferase | UTP + Glucose-1-phosphate <=> PPi + UDP-glucose | cytosol | 2.7.7.64, 2.7.7.9 | NODE_2_439403_438624 | -
alpha-D-Glucose 1-phosphate 1,6-phosphomutase | Glucose-1-phosphate <=> D-glucose-6-phosphate | cytosol | 5.4.2.2, 2.7.5.1 | NODE_4_154844_153360 | -
glycogen phosphorylase | Phosphate + branching glycogen <=> Glucose-1-phosphate + glycogen(n-1)branch | cytosol | 2.4.1.1 | NODE_1_932503_934854 or NODE_1_18666_16471 | -
Amylomaltase (maltotriose) | Maltose + Amylotriose <=> D-Glucose + Maltotetraose | cytosol | 2.4.1.25, 2.4.1.3 | NODE_1_20369_18897 or NODE_1_941811_943067 | -
ATP:D-glucose 6-phosphotransferase | D-Glucose + ATP => H+ + ADP + D-glucose-6-phosphate | cytosol | 2.7.1.1, 2.7.1.2 | - | -
Amylomaltase (maltotetraose) | Maltose + Maltotetraose <=> D-Glucose + Maltopentaose | cytosol | 2.4.1.25, 2.4.1.3 | NODE_1_20369_18897 or NODE_1_941811_943067 | -
Amylomaltase (maltopentaose) | Maltose + Maltopentaose <=> D-Glucose + Maltohexaose | cytosol | 2.4.1.25, 2.4.1.3 | NODE_1_20369_18897 or NODE_1_941811_943067 | -
Amylomaltase (maltohexaose) | Maltose + Maltohexaose <=> D-Glucose + Maltoheptaose | cytosol | 2.4.1.25, 2.4.1.3 | NODE_1_20369_18897 or NODE_1_941811_943067 | -
D-Ribose 1,5-phosphomutase | Ribose 1-phosphate <=> alpha-D-Ribose 5-phosphate | cytosol | 5.4.2.2, 2.7.5.1 | NODE_4_154844_153360 | -
ATP:alpha-D-glucose 6-phosphotransferase | ATP + ALPHA-D-GLUCOSE => H+ + ADP + 6-O-phosphonato-alpha-D-glucopyranose | cytosol | 2.7.1.1, 2.7.1.2 | - | -
alpha-D-Glucose 6-phosphate ketol-isomerase | 6-O-phosphonato-alpha-D-glucopyranose <=> 6-O-phosphonato-beta-D-fructofuranose | cytosol | 5.3.1.9 | NODE_2_343048_341384 | -
R06185 | Phosphate + Dextrin => Glucose-1-phosphate + Amylose | cytosol | 2.4.1.1 | NODE_1_932503_934854 or NODE_1_18666_16471 | -

Subsystem: sucrose biosynthesis II